Bacteroides_59 (cgj-tang/MAMBO_MCMC_run): Streptomycin biosynthesis
Organism: an organism or community that the file does not name
6 reactions and 7 genes.
The model file names no subsystems; reactions are grouped by the subsystem or pathway that their identifiers have in BiGG, VMH, KEGG or MetaCyc, so a group may be only a fragment of its pathway.

reaction | equation | compartment | EC | gene rule | PMID
rxn01675_c0: dTTP:alpha-D-glucose-1-phosphate thymidylyltransferase | Glucose-1-phosphate + TTP <=> PPi + dTDPglucose | cytosol_0 | 2.7.7.24 | kb|g.1678.peg.1378 | -
rxn01997_c0: dTDPglucose 4,6-hydro-lyase | dTDPglucose => H2O + dTDP-4-oxo-6-deoxy-D-glucose | cytosol_0 | 4.2.1.46 | kb|g.1678.peg.3544 | -
rxn02000_c0: dTDP-4-dehydro-6-deoxy-D-glucose 3,5-epimerase | dTDP-4-oxo-6-deoxy-D-glucose <=> dTDP-4-oxo-L-rhamnose | cytosol_0 | 5.1.3.13 | kb|g.1678.peg.1500 | -
rxn02003_c0: dTDP-6-deoxy-L-mannose:NADP+ 4-oxidoreductase | NADP + dTDP-rhamnose <=> NADPH + H+ + dTDP-4-oxo-L-rhamnose | cytosol_0 | 1.1.1.133 | kb|g.1678.peg.1358 | -
rxn00883_c0: 1D-myo-Inositol 3-phosphate phosphahydrolase | H2O + Inositol 3-phosphate => Phosphate + H+ + L-Inositol | cytosol_0 | 3.1.3.25 | kb|g.1678.peg.1027 | -
rxn00216_c0: ATP:D-glucose 6-phosphotransferase | ATP + D-Glucose <=> ADP + D-glucose-6-phosphate | cytosol_0 | 2.7.1.1, 2.7.1.2 | (kb|g.1678.peg.763) or (kb|g.1678.peg.790) | -

Genes: kb|g.1678.peg.1378, kb|g.1678.peg.1027, kb|g.1678.peg.3544, kb|g.1678.peg.763, kb|g.1678.peg.790, kb|g.1678.peg.1500, kb|g.1678.peg.1358